Histidine metabolism in Bifidobacterium adolescentis ATCC 15703
Subsystem of AGORA 1.03 Bifidobacterium adolescentis ATCC 15703, a genome-scale metabolic model of Bifidobacterium adolescentis ATCC 15703. It holds 11 reactions and 11 genes.

1. ATP phosphoribosyltransferase (ATPPRT), EC 2.4.2.17
   ATP + 5-Phospho-alpha-D-ribose 1-diphosphate → Diphosphate + 1-(5-Phosphoribosyl)-ATP  (cytosol)
   Genes: 367928.6.peg.862

2. phosphoribosyl-ATP pyrophosphatase (PRATPP), EC 3.6.1.31
   H2O + 1-(5-Phosphoribosyl)-ATP → H+ + Diphosphate + 1-(5-Phosphoribosyl)-AMP  (cytosol)
   Genes: 367928.17.peg.852 and 367928.17.peg.846

3. phosphoribosyl-AMP cyclohydrolase (PRAMPC), EC 3.5.4.19
   H2O + 1-(5-Phosphoribosyl)-AMP → 1-(5-Phosphoribosyl)-5-[(5-phosphoribosylamino)methylideneamino]imidazole-4-carboxamide  (cytosol)
   Genes: 367928.17.peg.852 and 367928.17.peg.846

4. 1-(5-phosphoribosyl)-5-[(5-phosphoribosylamino)methylideneamino)imidazole-4-carboxamide isomerase (PRMICI), EC 5.3.1.16
   1-(5-Phosphoribosyl)-5-[(5-phosphoribosylamino)methylideneamino]imidazole-4-carboxamide ⇌ 5-[(5-phospho-1-deoxyribulos-1-ylamino)methylideneamino]-1-(5-phosphoribosyl)imidazole-4-carboxamide  (cytosol)
   Genes: 367928.17.peg.1211

5. Imidazole-glycerol-3-phosphate synthase (IG3PS), EC 2.4.2.-, 4.1.3.-, 4.3.2.
   L-glutamine + 5-[(5-phospho-1-deoxyribulos-1-ylamino)methylideneamino]-1-(5-phosphoribosyl)imidazole-4-carboxamide → 5-Amino-1-(5-Phospho-D-ribosyl)imidazole-4-carboxamide + D-erythro-1-(Imidazol-4-yl)glycerol 3-phosphate + L-glutamate(1-) + H+  (cytosol)
   Genes: 367928.17.peg.1212 or 367928.6.peg.231 or 367928.17.peg.734

6. imidazoleglycerol-phosphate dehydratase (IGPDH), EC 4.2.1.19
   D-erythro-1-(Imidazol-4-yl)glycerol 3-phosphate → H2O + 3-(Imidazol-4-yl)-2-oxopropyl phosphate  (cytosol)
   Genes: 367928.17.peg.1214

7. Histidinol-phosphate aminotransferase (EC 2.6.1.9) (HSTPTr)
   2-Oxoglutarate + L-Histidinol phosphate ⇌ L-glutamate(1-) + 3-(Imidazol-4-yl)-2-oxopropyl phosphate  (cytosol)
   Genes: 367928.17.peg.1215

8. histidinol-phosphatase (HISTP), EC 3.1.3.15
   H2O + L-Histidinol phosphate → L-Histidinol + phosphate  (cytosol)

9. histidinol dehydrogenase (HISTD), EC 1.1.1.23
   H2O + L-Histidinol + 2 NAD+ → 3 H+ + L-histidine + 2 NADH  (cytosol)
   Genes: 367928.6.peg.1209

10. L-histidinol:NAD+ oxidoreductase (HISTDOX)
   L-Histidinol + NAD+ ⇌ H+ + L-Histidinal + NADH  (cytosol)
   Genes: 367928.17.peg.1216

11. L-histidinal:NAD+ oxidoreductase (HISTLOX)
   H2O + L-Histidinal + NAD+ → 2 H+ + L-histidine + NADH  (cytosol)
   Genes: 367928.17.peg.1216

Genes: 367928.6.peg.862, 367928.6.peg.1209, 367928.17.peg.1216, 367928.17.peg.1215, 367928.17.peg.1212, 367928.6.peg.231, 367928.17.peg.734, 367928.17.peg.1214, 367928.17.peg.852, 367928.17.peg.846, 367928.17.peg.1211